Pathway: Biosynthesis of secondary metabolites - Staphylothermus hellenicus
KEGG pathway shc01110
Organism: Staphylothermus hellenicus (Prokaryotes > Archaea > Thermoproteota > Staphylothermus)
Projected from a reference pathway through KEGG orthologs, so not all of it need apply to this organism.
Class: Pathway map

[C5 isoprenoid biosynthesis, mevalonate pathway, archaea (module M00849, complete in this genome)]
1) Acetyl-CoA <=> Acetoacetyl-CoA. 2 Acetyl-CoA <=> CoA + Acetoacetyl-CoA (R00238, EC 2.3.1.9). Catalysed by acetyl-CoA C-acetyltransferase: Shell_1024.
2) Acetoacetyl-CoA + Acetyl-CoA <=> (S)-3-Hydroxy-3-methylglutaryl-CoA. (S)-3-Hydroxy-3-methylglutaryl-CoA + CoA <=> Acetyl-CoA + H2O + Acetoacetyl-CoA (R01978, EC 2.3.3.10). Catalysed by hydroxymethylglutaryl-CoA synthase: Shell_1112.
3) (S)-3-Hydroxy-3-methylglutaryl-CoA <=> (R)-Mevalonate. (R)-Mevalonate + CoA + 2 NADP+ <=> (S)-3-Hydroxy-3-methylglutaryl-CoA + 2 NADPH + 2 H+ (R02082, EC 1.1.1.34). Catalysed by hydroxymethylglutaryl-CoA reductase (NADPH): Shell_1110. Alternatively: (R)-Mevalonate + CoA + 2 NAD+ <=> (S)-3-Hydroxy-3-methylglutaryl-CoA + 2 NADH + 2 H+ (R02081, EC 1.1.1.88). Catalysed by hydroxymethylglutaryl-CoA reductase: Shell_0645.
4) (R)-Mevalonate <=> (R)-5-Phosphomevalonate. ATP + (R)-Mevalonate <=> ADP + (R)-5-Phosphomevalonate (R02245, EC 2.7.1.36). Catalysed by mevalonate kinase: Shell_0601.
5) (R)-5-Phosphomevalonate <=> trans-Anhydromevalonate 5-phosphate. (R)-5-Phosphomevalonate <=> trans-Anhydromevalonate 5-phosphate + H2O (R12894, EC 4.2.1.182). Catalysed by phosphomecalonate degydratase small subunit: Shell_0172; phosphomecalonate degydratase large subunit: Shell_0173.
6) trans-Anhydromevalonate 5-phosphate <=> Isopentenyl phosphate. trans-Anhydromevalonate 5-phosphate <=> Isopentenyl phosphate + CO2 (R12895, EC 4.1.1.126). Catalysed by flavin prenyltransferase: Shell_1340; anhydromevalonate phosphate decarboxylase: Shell_0174.
7) From the product of step 3: (R)-Mevalonate <=> (R)-Mevalonate 3-phosphate. Reaction R10779. No gene is listed for this step.
8) (R)-Mevalonate 3-phosphate <=> (R)-Mevalonate 3,5-bisphosphate. Reaction R10780. No gene is listed for this step.
9) (R)-Mevalonate 3,5-bisphosphate <=> Isopentenyl phosphate. Reaction R10781. No gene is listed for this step.
10) Isopentenyl phosphate <=> Isopentenyl diphosphate. ATP + Isopentenyl phosphate <=> ADP + Isopentenyl diphosphate (R10093, EC 2.7.4.26). Catalysed by isopentenyl phosphate kinase: Shell_0286.
11) Isopentenyl diphosphate <=> Dimethylallyl diphosphate (R01123, EC 5.3.3.2). Catalysed by isopentenyl-diphosphate Delta-isomerase: Shell_1645.

[C10-C20 isoprenoid biosynthesis, bacteria (module M00364, complete in this genome)]
1) Dimethylallyl diphosphate + Isopentenyl diphosphate <=> Geranyl diphosphate. Dimethylallyl diphosphate + Isopentenyl diphosphate <=> Diphosphate + Geranyl diphosphate (R01658, EC 2.5.1.1). Catalysed by geranylgeranyl diphosphate synthase, type I: Shell_0308.
2) Geranyl diphosphate + Isopentenyl diphosphate <=> trans,trans-Farnesyl diphosphate. Geranyl diphosphate + Isopentenyl diphosphate <=> Diphosphate + trans,trans-Farnesyl diphosphate (R02003, EC 2.5.1.10). Catalysed by geranylgeranyl diphosphate synthase, type I: Shell_0308.
3) trans,trans-Farnesyl diphosphate + Isopentenyl diphosphate <=> Geranylgeranyl diphosphate. trans,trans-Farnesyl diphosphate + Isopentenyl diphosphate <=> Diphosphate + Geranylgeranyl diphosphate (R02061, EC 2.5.1.29). Catalysed by geranylgeranyl diphosphate synthase, type I: Shell_0308.

[dTDP-L-Rha biosynthesis, Glc-1P => dTDP-L-Rha (module M00793, partly present)]
1) D-Glucose 1-phosphate <=> dTDP-glucose. dTTP + D-Glucose 1-phosphate <=> Diphosphate + dTDP-glucose (R02328, EC 2.7.7.24). Catalysed by glucose-1-phosphate thymidylyltransferase: Shell_0014, Shell_0903; UDP-N-acetylglucosamine diphosphorylase / glucose-1-phosphate thymidylyltransferase / UDP-N-acetylgalactosamine diphosphorylase / glucosamine-1-phosphate N-acetyltransferase / galactosamine-1-phosphate N-acetyltransferase: Shell_1620.
2) dTDP-glucose <=> dTDP-4-oxo-6-deoxy-D-glucose. Reaction R06513. No gene is listed for this step.
3) dTDP-4-oxo-6-deoxy-D-glucose <=> dTDP-4-dehydro-beta-L-rhamnose (R06514, EC 5.1.3.13). Catalysed by dTDP-4-dehydrorhamnose 3,5-epimerase: Shell_0900, Shell_0904.
4) dTDP-4-dehydro-beta-L-rhamnose <=> dTDP-L-rhamnose. dTDP-L-rhamnose + NADP+ <=> dTDP-4-dehydro-beta-L-rhamnose + NADPH + H+ (R02777, EC 1.1.1.133). Catalysed by dTDP-4-dehydrorhamnose reductase: Shell_0901.

[Further reactions]
  L-Glutamate <=> L-Glutamyl-tRNA(Glu). tRNA(Glu) + L-Glutamate + ATP <=> L-Glutamyl-tRNA(Glu) + Diphosphate + AMP (R05578, EC 6.1.1.17). Catalysed by glutamyl-tRNA synthetase: Shell_1643.
  D-Ribulose 1,5-bisphosphate <=> 2-Phosphoglycolate + 3-Phospho-D-glycerate. D-Ribulose 1,5-bisphosphate + Oxygen <=> 3-Phospho-D-glycerate + 2-Phosphoglycolate (R03140, EC 4.1.1.39). Catalysed by ribulose-bisphosphate carboxylase large chain: Shell_1412.
  2-Phosphoglycolate <=> Glycolate. 2-Phosphoglycolate + H2O <=> Glycolate + Orthophosphate (R01334, EC 3.1.3.18). Catalysed by phosphoglycolate phosphatase: Shell_0267, Shell_1668; phosphoglycolate phosphatase: Shell_1319.
  Glyoxylate + L-Glutamate <=> 2-Oxoglutarate + Glycine. Glycine + 2-Oxoglutarate <=> Glyoxylate + L-Glutamate (R00372, EC 2.6.1.-). Catalysed by 2-aminoadipate transaminase: Shell_1108.
  Glycine <=> L-Serine. 5,10-Methylenetetrahydrofolate + Glycine + H2O <=> Tetrahydrofolate + L-Serine (R00945, EC 2.1.2.1). Catalysed by glycine hydroxymethyltransferase: Shell_1356.
  Glycine <=> Ammonia. Glycine + Tetrahydrofolate + NAD+ <=> 5,10-Methylenetetrahydrofolate + Ammonia + CO2 + NADH + H+ (R01221, EC 1.4.1.27). Catalysed by glycine cleavage system P protein (glycine dehydrogenase) subunit 1: Shell_1353; glycine cleavage system P protein (glycine dehydrogenase) subunit 2: Shell_1352; glycine cleavage system T protein (aminomethyltransferase): Shell_1354; glycine cleavage system H protein: Shell_1357.
  D-Ribulose 5-phosphate <=> L-3,4-Dihydroxybutan-2-one 4-phosphate. D-Ribulose 5-phosphate <=> L-3,4-Dihydroxybutan-2-one 4-phosphate + Formate (R07281, EC 4.1.99.12). Catalysed by 3,4-dihydroxy 2-butanone 4-phosphate synthase: Shell_0313.
  5-Amino-6-(1-D-ribitylamino)uracil + L-3,4-Dihydroxybutan-2-one 4-phosphate <=> 6,7-Dimethyl-8-(D-ribityl)lumazine. 5-Amino-6-(1-D-ribitylamino)uracil + L-3,4-Dihydroxybutan-2-one 4-phosphate <=> 6,7-Dimethyl-8-(D-ribityl)lumazine + 2 H2O + Orthophosphate (R04457, EC 2.5.1.78). Catalysed by 6,7-dimethyl-8-ribityllumazine synthase: Shell_0315.
  6,7-Dimethyl-8-(D-ribityl)lumazine <=> Riboflavin. 2 6,7-Dimethyl-8-(D-ribityl)lumazine <=> Riboflavin + 5-Amino-6-(1-D-ribitylamino)uracil (R00066, EC 2.5.1.9). Catalysed by riboflavin synthase: Shell_0314.
  FMN <=> FAD. ATP + FMN <=> Diphosphate + FAD (R00161, EC 2.7.7.2). Catalysed by FAD synthetase: Shell_0617.
  4-Hydroxy-3-polyprenylbenzoate <=> 2-Polyprenylphenol. 2-Polyprenylphenol + CO2 <=> 4-Hydroxy-3-polyprenylbenzoate (R04985, EC 4.1.1.98). Catalysed by flavin prenyltransferase: Shell_1340.
  D-Fructose 6-phosphate <=> D-Mannose 6-phosphate. D-Mannose 6-phosphate <=> D-Fructose 6-phosphate (R00772, EC 5.3.1.8). Catalysed by glucose/mannose-6-phosphate isomerase: Shell_1315.
  D-Mannose 6-phosphate <=> D-Mannose 1-phosphate (R01818, EC 5.4.2.8). Catalysed by phosphomannomutase / phosphoglucomutase: Shell_1165; mannose-1-phosphate guanylyltransferase / phosphomannomutase: Shell_0619, Shell_0698.
  D-Mannose 1-phosphate <=> GDP-mannose. GTP + D-Mannose 1-phosphate <=> Diphosphate + GDP-mannose (R00885, EC 2.7.7.13). Catalysed by mannose-1-phosphate guanylyltransferase: Shell_0697; mannose-1-phosphate guanylyltransferase / phosphomannomutase: Shell_0619, Shell_0698.
  L-Methionine <=> S-Adenosyl-L-methionine. Orthophosphate + Diphosphate + S-Adenosyl-L-methionine <=> ATP + L-Methionine + H2O (R00177, EC 2.5.1.6). Catalysed by S-adenosylmethionine synthetase: Shell_1152.
  ADP-glucose <=> Amylose. ADP-glucose + Amylose <=> ADP + Amylose (R02421, EC 2.4.1.21). Catalysed by starch synthase: Shell_1054.
  Ammonia <=> L-Glutamine. ATP + L-Glutamate + Ammonia <=> ADP + Orthophosphate + L-Glutamine (R00253, EC 6.3.1.2). Catalysed by glutamine synthetase: Shell_0642.
  Carbamoyl phosphate <=> L-Citrulline. Carbamoyl phosphate + L-Ornithine <=> Orthophosphate + L-Citrulline (R01398, EC 2.1.3.3). Catalysed by ornithine carbamoyltransferase: Shell_0595.
  3-Methyl-2-oxobutanoic acid <=> 2-Dehydropantoate. 5,10-Methylenetetrahydrofolate + 3-Methyl-2-oxobutanoic acid + H2O <=> Tetrahydrofolate + 2-Dehydropantoate (R01226, EC 2.1.2.11). Catalysed by 3-methyl-2-oxobutanoate hydroxymethyltransferase: Shell_1067.
  2-Dehydropantoate <=> (R)-Pantoate. (R)-Pantoate + NADP+ <=> 2-Dehydropantoate + NADPH + H+ (R02472, EC 1.1.1.169). Catalysed by 2-dehydropantoate 2-reductase: Shell_1066.
  L-Aspartate <=> beta-Alanine. L-Aspartate <=> beta-Alanine + CO2 (R00489, EC 4.1.1.11). Catalysed by tyrosine decarboxylase / aspartate 1-decarboxylase: Shell_1158.
  O-Phospho-L-homoserine <=> L-Threonine. O-Phospho-L-homoserine + H2O <=> L-Threonine + Orthophosphate (R01466, EC 4.2.3.1). Catalysed by threonine synthase: Shell_0640, Shell_0734, Shell_1584.
  Phenylpyruvate <=> L-Phenylalanine. L-Phenylalanine + 2-Oxoglutarate <=> Phenylpyruvate + L-Glutamate (R00694, EC 2.6.1.1). Catalysed by aspartate aminotransferase: Shell_0539.
  O-Acetyl-L-serine + Hydrogen sulfide <=> L-Cysteine. O-Acetyl-L-serine + Hydrogen sulfide <=> L-Cysteine + Acetate (R00897, EC 2.5.1.47). Catalysed by cysteine synthase: Shell_0450.
  Acetyl-CoA <=> Malonyl-CoA. ATP + Acetyl-CoA + HCO3- <=> ADP + Orthophosphate + Malonyl-CoA (R00742, EC 6.4.1.2). Catalysed by biotin carboxyl carrier protein: Shell_1022.
  cis-beta-D-Glucosyl-2-hydroxycinnamate <=> cis-2-Hydroxycinnamate. cis-beta-D-Glucosyl-2-hydroxycinnamate + H2O <=> cis-2-Hydroxycinnamate + D-Glucose (R04998, EC 3.2.1.21). Catalysed by beta-glucosidase: Shell_1057.
  Malonyl-CoA <=> Dodecanoyl-[acyl-carrier protein]. Malonyl-CoA + Acetyl-CoA <=> Dodecanoyl-[acyl-carrier protein] (R11671). Catalysed by 3-oxoacyl-[acyl-carrier protein] reductase: Shell_0184.
  L-Aspartate <=> Oxaloacetate. L-Aspartate + 2-Oxoglutarate <=> Oxaloacetate + L-Glutamate (R00355, EC 2.6.1.1). Catalysed by aspartate aminotransferase: Shell_0539.
  Glycerone phosphate <=> sn-Glycerol 1-phosphate. sn-Glycerol 1-phosphate + NAD+ <=> Glycerone phosphate + NADH + H+ (R05679, EC 1.1.1.261). Catalysed by glycerol-1-phosphate dehydrogenase [NAD(P)+]: Shell_1526.
  sn-Glycerol 1-phosphate <=> 3-(O-Geranylgeranyl)-sn-glycerol 1-phosphate. Geranylgeranyl diphosphate + sn-Glycerol 1-phosphate <=> Diphosphate + 3-(O-Geranylgeranyl)-sn-glycerol 1-phosphate (R04158, EC 2.5.1.41). Catalysed by phosphoglycerol geranylgeranyltransferase: Shell_1468.
  3-(O-Geranylgeranyl)-sn-glycerol 1-phosphate <=> 2,3-Bis-(O-geranylgeranyl)-sn-glycerol 1-phosphate. Geranylgeranyl diphosphate + 3-(O-Geranylgeranyl)-sn-glycerol 1-phosphate <=> Diphosphate + 2,3-Bis-(O-geranylgeranyl)-sn-glycerol 1-phosphate (R04520, EC 2.5.1.42). Catalysed by geranylgeranylglycerol-phosphate geranylgeranyltransferase: Shell_1316.
  2,3-Bis-(O-geranylgeranyl)-sn-glycerol 1-phosphate <=> CDP-2,3-bis-(O-geranylgeranyl)-sn-glycerol. CTP + 2,3-Bis-(O-geranylgeranyl)-sn-glycerol 1-phosphate <=> Diphosphate + CDP-2,3-bis-(O-geranylgeranyl)-sn-glycerol (R08966, EC 2.7.7.67). Catalysed by CDP-2,3-bis-(O-geranylgeranyl)-sn-glycerol synthase: Shell_0178.
  Glycerone phosphate <=> sn-Glycerol 1-phosphate. sn-Glycerol 1-phosphate + NADP+ <=> Glycerone phosphate + NADPH + H+ (R05680, EC 1.1.1.261). Catalysed by glycerol-1-phosphate dehydrogenase [NAD(P)+]: Shell_1526.
  Pyruvate <=> Phosphoenolpyruvate. ATP + Pyruvate + H2O <=> AMP + Phosphoenolpyruvate + Orthophosphate (R00199, EC 2.7.9.2). Catalysed by pyruvate, water dikinase: Shell_0675.
  Pyruvate <=> Phosphoenolpyruvate. ATP + Pyruvate <=> ADP + Phosphoenolpyruvate (R00200, EC 2.7.1.40). Catalysed by pyruvate kinase: Shell_1567.
  Pyruvate <=> Acetyl-CoA. 2 Reduced ferredoxin + Acetyl-CoA + CO2 + 2 H+ <=> 2 Oxidized ferredoxin + Pyruvate + CoA (R01196, EC 1.2.7.1, 1.2.7.11). Catalysed by pyruvate ferredoxin oxidoreductase alpha subunit: Shell_1000, Shell_1463; pyruvate ferredoxin oxidoreductase beta subunit: Shell_0999, Shell_1464; pyruvate ferredoxin oxidoreductase delta subunit: Shell_1001, Shell_1462; pyruvate ferredoxin oxidoreductase gamma subunit: Shell_1002, Shell_1461; 2-oxoglutarate/2-oxoacid ferredoxin oxidoreductase subunit alpha: Shell_1005; 2-oxoglutarate/2-oxoacid ferredoxin oxidoreductase subunit beta: Shell_1006.
  4-Coumarate <=> 4-Hydroxystyrene. 4-Coumarate <=> 4-Hydroxystyrene + CO2 (R02952, EC 4.1.1.102). Catalysed by flavin prenyltransferase: Shell_1340.
  L-Tyrosine <=> 3-(4-Hydroxyphenyl)pyruvate. L-Tyrosine + 2-Oxoglutarate <=> 3-(4-Hydroxyphenyl)pyruvate + L-Glutamate (R00734, EC 2.6.1.1). Catalysed by aspartate aminotransferase: Shell_0539.
  L-Tyrosine <=> Tyramine. L-Tyrosine <=> Tyramine + CO2 (R00736, EC 4.1.1.25). Catalysed by tyrosine decarboxylase / aspartate 1-decarboxylase: Shell_1158.
  2-Oxoglutarate <=> Succinyl-CoA. 2 Reduced ferredoxin + Succinyl-CoA + CO2 + 2 H+ <=> 2 Oxidized ferredoxin + 2-Oxoglutarate + CoA (R01197, EC 1.2.7.11, 1.2.7.3). Catalysed by 2-oxoglutarate/2-oxoacid ferredoxin oxidoreductase subunit alpha: Shell_1005; 2-oxoglutarate/2-oxoacid ferredoxin oxidoreductase subunit beta: Shell_1006.
  L-Glutamate <=> 2-Oxoglutarate. 2 L-Glutamate + NADP+ <=> L-Glutamine + 2-Oxoglutarate + NADPH + H+ (R00114, EC 1.4.1.13). Catalysed by glutamate synthase (NADPH) small chain: Shell_1408.
  3-Phospho-D-glycerate <=> 3-Phospho-D-glyceroyl phosphate. ATP + 3-Phospho-D-glycerate <=> ADP + 3-Phospho-D-glyceroyl phosphate (R01512, EC 2.7.2.3). Catalysed by phosphoglycerate kinase: Shell_0577.
  3-Phospho-D-glycerate <=> 3-Phosphonooxypyruvate. 3-Phospho-D-glycerate + NAD+ <=> 3-Phosphonooxypyruvate + NADH + H+ (R01513, EC 1.1.1.95). Catalysed by D-3-phosphoglycerate dehydrogenase / 2-oxoglutarate reductase: Shell_0240.
  L-Serine <=> Pyruvate. L-Serine <=> Pyruvate + Ammonia (R00220, EC 4.3.1.19). Catalysed by threonine dehydratase: Shell_0272.
  L-Serine <=> O-Phospho-L-serine. O-Phospho-L-serine + H2O <=> L-Serine + Orthophosphate (R00582, EC 3.1.3.3). Catalysed by phosphoserine phosphatase: Shell_0273.
  O-Phospho-L-serine <=> 3-Phosphonooxypyruvate. O-Phospho-L-serine + 2-Oxoglutarate <=> 3-Phosphonooxypyruvate + L-Glutamate (R04173, EC 2.6.1.52). Catalysed by phosphoserine transaminase: Shell_0241.
  L-Homocysteine <=> L-Methionine. 5-Methyltetrahydropteroyltri-L-glutamate + L-Homocysteine <=> Tetrahydropteroyltri-L-glutamate + L-Methionine (R04405, EC 2.1.1.14). Catalysed by 5-methyltetrahydropteroyltriglutamate--homocysteine methyltransferase: Shell_0387.
  D-Glycerate <=> 2-Phospho-D-glycerate. D-Glycerate + ATP <=> 2-Phospho-D-glycerate + ADP (R08572, EC 2.7.1.165). Catalysed by glycerate 2-kinase: Shell_0054.
  2-Phospho-D-glycerate <=> Phosphoenolpyruvate. 2-Phospho-D-glycerate <=> Phosphoenolpyruvate + H2O (R00658, EC 4.2.1.11). Catalysed by enolase 1/2/3: Shell_1177.
  2-Phospho-D-glycerate <=> 3-Phospho-D-glycerate (R01518, EC 5.4.2.12). Catalysed by 2,3-bisphosphoglycerate-independent phosphoglycerate mutase: Shell_0473.
  Ammonia <=> Carbamoyl phosphate. ATP + Ammonia + HCO3- <=> ADP + Carbamoyl phosphate + H2O (R00150, EC 2.7.2.2). Catalysed by carbamate kinase: Shell_0583.
  ATP + Glycerol <=> ADP + sn-Glycerol 3-phosphate (R00847, EC 2.7.1.30). Catalysed by glycerol kinase: Shell_0551.
  ADP <=> ATP. ATP + H2O <=> ADP + Orthophosphate (R00086, EC 3.6.1.15). Catalysed by nucleoside-triphosphatase: Shell_1200.
  ADP <=> ATP. ATP + NDP <=> ADP + Nucleoside triphosphate (R00331, EC 2.7.4.6). Catalysed by nucleoside-diphosphate kinase: Shell_1639.
  S-Adenosylmethioninamine + Putrescine <=> Spermidine. S-Adenosylmethioninamine + Putrescine <=> 5'-Methylthioadenosine + Spermidine (R01920, EC 2.5.1.16). Catalysed by spermidine synthase: Shell_1012.
  sn-Glycerol 3-phosphate <=> Glycerone phosphate. sn-Glycerol 3-phosphate + FAD <=> Glycerone phosphate + FADH2 (R00848, EC 1.1.5.3). Catalysed by glycerol-3-phosphate dehydrogenase: Shell_0557.
  D-Fructose 1,6-bisphosphate <=> Glycerone phosphate + D-Glyceraldehyde 3-phosphate (R01068, EC 4.1.2.13). Catalysed by fructose 1,6-bisphosphate aldolase/phosphatase: Shell_1565; fructose-bisphosphate aldolase, class I: Shell_0808.
  D-Glyceraldehyde 3-phosphate <=> Glycerone phosphate (R01015, EC 5.3.1.1). Catalysed by triosephosphate isomerase (TIM): Shell_1566.
  D-Glyceraldehyde 3-phosphate <=> 3-Phospho-D-glyceroyl phosphate. D-Glyceraldehyde 3-phosphate + Orthophosphate + NAD+ <=> 3-Phospho-D-glyceroyl phosphate + NADH + H+ (R01061, EC 1.2.1.59). Catalysed by glyceraldehyde-3-phosphate dehydrogenase (NAD(P)+) (phosphorylating): Shell_0576.
  D-Glyceraldehyde 3-phosphate <=> 3-Phospho-D-glyceroyl phosphate. D-Glyceraldehyde 3-phosphate + Orthophosphate + NADP+ <=> 3-Phospho-D-glyceroyl phosphate + NADPH + H+ (R01063, EC 1.2.1.59). Catalysed by glyceraldehyde-3-phosphate dehydrogenase (NAD(P)+) (phosphorylating): Shell_0576.
  D-Ribose 5-phosphate <=> 5-Phospho-alpha-D-ribose 1-diphosphate. ATP + D-Ribose 5-phosphate <=> AMP + 5-Phospho-alpha-D-ribose 1-diphosphate (R01049, EC 2.7.6.1). Catalysed by ribose-phosphate pyrophosphokinase: Shell_1217.
  D-Ribose 5-phosphate <=> D-Ribulose 5-phosphate (R01056, EC 5.3.1.6). Catalysed by ribose 5-phosphate isomerase A: Shell_1471.
  D-Fructose 6-phosphate <=> D-Fructose 1,6-bisphosphate. D-Fructose 1,6-bisphosphate + H2O <=> D-Fructose 6-phosphate + Orthophosphate (R00762, EC 3.1.3.11). Catalysed by fructose 1,6-bisphosphate aldolase/phosphatase: Shell_1565.
  L-2-Aminoadipate <=> 2-Oxoadipate. L-2-Aminoadipate + 2-Oxoglutarate <=> 2-Oxoadipate + L-Glutamate (R01939, EC 2.6.1.39). Catalysed by 2-aminoadipate transaminase: Shell_1108.
  S-Adenosyl-L-methionine <=> S-Adenosylmethioninamine. S-Adenosyl-L-methionine + H+ <=> S-Adenosylmethioninamine + CO2 (R00178, EC 4.1.1.50). Catalysed by S-adenosylmethionine decarboxylase: Shell_0995.
  L-Arginine <=> Agmatine. L-Arginine <=> Agmatine + CO2 (R00566, EC 4.1.1.19). Catalysed by arginine decarboxylase: Shell_0616.
  Agmatine <=> Putrescine. Agmatine + H2O <=> Putrescine + Urea (R01157, EC 3.5.3.11). Catalysed by agmatinase: Shell_1332.
  Propanoyl-CoA <=> (S)-Methylmalonyl-CoA. ATP + Propanoyl-CoA + HCO3- <=> ADP + Orthophosphate + (S)-Methylmalonyl-CoA (R01859, EC 6.4.1.3). Catalysed by biotin carboxyl carrier protein: Shell_1022.
  D-Glucose 1-phosphate <=> alpha-D-Glucose 6-phosphate (R00959, EC 5.4.2.2). Catalysed by phosphomannomutase / phosphoglucomutase: Shell_1165.
  alpha-D-Glucose 6-phosphate <=> beta-D-Glucose 6-phosphate (R02739, EC 5.3.1.9). Catalysed by glucose/mannose-6-phosphate isomerase: Shell_1315.
  alpha-D-Glucose 6-phosphate <=> beta-D-Fructose 6-phosphate (R02740, EC 5.3.1.9). Catalysed by glucose/mannose-6-phosphate isomerase: Shell_1315.
  alpha-D-Glucose 6-phosphate <=> D-Fructose 6-phosphate (R13199, EC 5.3.1.9). Catalysed by glucose/mannose-6-phosphate isomerase: Shell_1315.
  D-Glucose 1-phosphate <=> D-Glucose 6-phosphate (R08639, EC 5.4.2.2). Catalysed by phosphomannomutase / phosphoglucomutase: Shell_1165.
  D-Glucose 6-phosphate <=> D-Glucose. ATP + D-Glucose <=> ADP + D-Glucose 6-phosphate (R00299, EC 2.7.1.2). Catalysed by glucokinase: Shell_0930.
  D-Glucose 6-phosphate <=> D-Fructose 6-phosphate (R00771, EC 5.3.1.9). Catalysed by glucose/mannose-6-phosphate isomerase: Shell_1315.
  D-Glucose 6-phosphate <=> 1D-myo-Inositol 3-phosphate (R07324, EC 5.5.1.4). Catalysed by myo-inositol-1-phosphate synthase: Shell_0517.
  1D-myo-Inositol 3-phosphate <=> myo-Inositol. 1D-myo-Inositol 3-phosphate + H2O <=> myo-Inositol + Orthophosphate (R01187, EC 3.1.3.25). Catalysed by myo-inositol-1(or 4)-monophosphatase: Shell_0246.
  Starch <=> D-Glucose 1-phosphate. Starch + Orthophosphate <=> Amylose + D-Glucose 1-phosphate (R02111, EC 2.4.1.1). Catalysed by glycogen phosphorylase: Shell_0571; 4-alpha-glucanotransferase: Shell_1055.
  Starch <=> Maltose + Dextrin. Starch <=> Dextrin + Maltose (R02112, EC 3.2.1.1, 3.2.1.133). Catalysed by cyclomaltodextrinase / maltogenic alpha-amylase / neopullulanase: Shell_0233; alpha-amylase: Shell_1059.
  Maltodextrin <=> Maltose. Maltodextrin + H2O <=> Maltose (R11262, EC 3.2.1.1, 3.2.1.133). Catalysed by cyclomaltodextrinase / maltogenic alpha-amylase / neopullulanase: Shell_0233; alpha-amylase: Shell_1059.
  Succinate <=> Succinyl-CoA. ATP + Succinate + CoA <=> ADP + Orthophosphate + Succinyl-CoA (R00405, EC 6.2.1.5). Catalysed by succinyl-CoA synthetase alpha subunit: Shell_0335; succinyl-CoA synthetase beta subunit: Shell_0336.
  L-Threonine <=> 2-Oxobutanoate. L-Threonine <=> 2-Oxobutanoate + Ammonia (R00996, EC 4.3.1.19). Catalysed by threonine dehydratase: Shell_0272.
  AMP <=> ADP. ATP + AMP <=> 2 ADP (R00127, EC 2.7.4.3). Catalysed by adenylate kinase: Shell_0404; adenylate kinase: Shell_0007.
  L-Asparagine <=> L-Aspartate. L-Asparagine + H2O <=> L-Aspartate + Ammonia (R00485, EC 3.5.1.1). Catalysed by L-asparaginase / beta-aspartyl-peptidase: Shell_0927.
  Sulfate <=> Adenylyl sulfate. ATP + Sulfate <=> Diphosphate + Adenylyl sulfate (R00529, EC 2.7.7.4). Catalysed by sulfate adenylyltransferase: Shell_0468.
  Ethanol <=> Acetaldehyde. Ethanol + NAD+ <=> Acetaldehyde + NADH + H+ (R00754, EC 1.1.1.1). Catalysed by alcohol dehydrogenase, propanol-preferring: Shell_1406.
  beta-D-Glucose <=> beta-D-Glucose 6-phosphate. ATP + beta-D-Glucose <=> ADP + beta-D-Glucose 6-phosphate (R01600, EC 2.7.1.2). Catalysed by glucokinase: Shell_0930.
  alpha-D-Glucose <=> alpha-D-Glucose 6-phosphate. ATP + alpha-D-Glucose <=> ADP + alpha-D-Glucose 6-phosphate (R01786, EC 2.7.1.2). Catalysed by glucokinase: Shell_0930.
  Prunasin <=> Mandelonitrile. Prunasin + H2O <=> Mandelonitrile + D-Glucose (R02558, EC 3.2.1.21). Catalysed by beta-glucosidase: Shell_1057.
  Prunasin <=> Amygdalin. Prunasin + D-Glucose <=> Amygdalin + H2O (R02985, EC 3.2.1.21). Catalysed by beta-glucosidase: Shell_1057.
  1-(5'-Phosphoribosyl)-5-amino-4-(N-succinocarboxamide)-imidazole <=> 1-(5'-Phosphoribosyl)-5-amino-4-imidazolecarboxamide. 1-(5'-Phosphoribosyl)-5-amino-4-(N-succinocarboxamide)-imidazole <=> Fumarate + 1-(5'-Phosphoribosyl)-5-amino-4-imidazolecarboxamide (R04559, EC 4.3.2.2). Catalysed by adenylosuccinate lyase: Shell_0029.

[Modules complete in this genome]
  C10-C20 isoprenoid biosynthesis, bacteria (M00364)
  C10-C20 isoprenoid biosynthesis, archaea (M00365)
  C5 isoprenoid biosynthesis, mevalonate pathway, archaea (M00849)

[Related pathways]
  Glycolysis / Gluconeogenesis; Citrate cycle (TCA cycle); Pentose phosphate pathway; Arginine biosynthesis; Purine metabolism; Alanine, aspartate and glutamate metabolism; Glycine, serine and threonine metabolism; Cysteine and methionine metabolism; Valine, leucine and isoleucine degradation; Lysine biosynthesis; Phenylalanine, tyrosine and tryptophan biosynthesis; Cyanoamino acid metabolism; Starch and sucrose metabolism; Streptomycin biosynthesis; Polyketide sugar unit biosynthesis; Glycerophospholipid metabolism; Glyoxylate and dicarboxylate metabolism; Butanoate metabolism; Riboflavin metabolism; Pantothenate and CoA biosynthesis; Terpenoid backbone biosynthesis; Biosynthesis of various plant secondary metabolites
